One subsystem of NT5068 (franciscozorrilla/melanie_screen_GEMs), a genome-scale metabolic model of an organism or community that the file does not name: 6 reactions and 4 genes.
The model file names no subsystems; reactions are grouped by the subsystem or pathway that their identifiers have in BiGG, VMH, KEGG or MetaCyc, so a group may be only a fragment of its pathway.

1. 4-hydroxybutanoyl-CoA dehydratase
   4-Hydroxybutanoyl-CoA => H2O + Vinylacetyl-CoA  (cytosol)
   Genes: NZ_CP019962_1_895

2. Acetoin dehydrogenase, EC 1.1.1.303
   Nicotinamide adenine dinucleotide + R Acetoin => H+ + Nicotinamide adenine dinucleotide - reduced + Diacetyl  (cytosol)
   Genes: NZ_CP019962_1_196

3. Acetoin dehydrogenase
   Nicotinamide adenine dinucleotide phosphate + R Acetoin => H+ + Nicotinamide adenine dinucleotide phosphate - reduced + Diacetyl  (cytosol)
   Genes: NZ_CP019962_1_196

4. Butyrate kinase, EC 2.7.2.7
   ATP + Butyrate (n-C4:0) => ADP + Butanoyl phosphate  (cytosol)

5. Phosphate butyryltransferase, EC 2.3.1.19
   Butanoyl-CoA + Phosphate <=> Coenzyme A + Butanoyl phosphate  (cytosol)
   Genes: NZ_CP019962_1_1364 or NZ_CP019962_1_2367

6. HCO3 equilibration reaction, EC 4.2.1.1
   CO2 + H2O <=> H+ + Bicarbonate  (cytosol)
   Genes: none (spontaneous)

Genes: NZ_CP019962_1_895, NZ_CP019962_1_196, NZ_CP019962_1_1364, NZ_CP019962_1_2367

Subsystem: Butanoate metabolism